No description (dengxiao01/model_contorl): Glycerophospholipid metabolism
Organism: Archaeoglobus fulgidus DSM 4304
4 reactions and 4 genes.
The model file names no subsystems; reactions are grouped by the subsystem or pathway that their identifiers have in BiGG, VMH, KEGG or MetaCyc, so a group may be only a fragment of its pathway.

- diphosphate + 2,3-bis-O-(geranylgeranyl)-sn-glycerol 1-phosphate <=> (2E,6E,10E)-geranylgeranyl diphosphate + sn-3-O-(geranylgeranyl)glycerol 1-phosphate in the generic compartment 1. mnxr108944 (EC 2.5.1.42), encoded by AF_RS02055. Rhea 18109, 18110; KEGG R04520; MetaNetX MNXR108944.
- H(+) + NADPH + dihydroxyacetone phosphate <=> NADP(+) + sn-glycerol 1-phosphate in the generic compartment 1. mnxr109760 (EC 1.1.1.2, 1.1.1.21, 1.1.1.261), encoded by egsA;gldA;AF_1674. Rhea 21416, 21417; KEGG R05680; MetaNetX MNXR109760.
- CTP + H(+) + 2,3-bis-O-(geranylgeranyl)-sn-glycerol 1-phosphate <=> diphosphate + CDP-2,3-bis-O-(geranylgeranyl)-sn-glycerol in the generic compartment 1. mnxr112455 (EC 2.7.7.67), encoded by carS;AF_1740. Rhea 25690, 25691; KEGG R08966; MetaNetX MNXR112455.
- NADH + H(+) + dihydroxyacetone phosphate <=> sn-glycerol 3-phosphate + NAD(+) in the generic compartment 1. mnxr99876 (EC 1.1.1.8, 1.1.1.94, 1.1.5.3), encoded by gpsA;AF_0871. Rhea 11092, 11093; KEGG R00842; MetaNetX MNXR99876.